# Cardiolipin Biosynthesis CL(i-14:0/a-13:0/18:2(9Z,11Z)/i-20:0) (SMP0060844, PW061794)

Organism: Homo sapiens
Category: Disease

## Reactions
1. NADH + Dihydroxyacetone phosphate + Hydrogen Ion => NAD + Glycerol 3-phosphate; enzyme: Glycerol-3-phosphate dehydrogenase [NAD(+)], cytoplasmic (GPD1)
2. Isotetradecanoyl-CoA + Glycerol 3-phosphate => Coenzyme A + LPA(i-14:0/0:0); enzyme: Glycerol-3-phosphate acyltransferase 1, mitochondrial (GPAM)
3. LPA(i-14:0/0:0) + Anteisotridecanoyl-CoA => Coenzyme A + PA(i-14:0/a-13:0); enzyme: 1-acyl-sn-glycerol-3-phosphate acyltransferase epsilon (AGPAT5)
4. Cytidine triphosphate + PA(i-14:0/a-13:0) => CDP-DG(i-14:0/a-13:0) + Pyrophosphate; enzyme: Phosphatidate cytidylyltransferase 2 (CDS2); EC 2.7.7.41
5. CDP-DG(i-14:0/a-13:0) + Glycerol 3-phosphate => Cytidine monophosphate + PGP(i-14:0/a-13:0); enzyme: CDP-diacylglycerol--glycerol-3-phosphate 3-phosphatidyltransferase, mitochondrial (PGS1); EC 2.7.8.5
6. Water + PGP(i-14:0/a-13:0) => PG(i-14:0/a-13:0) + Phosphate; enzyme: Phosphatidylglycerophosphatase and protein-tyrosine phosphatase 1 (PTPMT1)
7. PG(i-14:0/a-13:0) + CDP-DG(18:2(9Z,11Z)/i-20:0) => Cytidine monophosphate + CL(i-14:0/a-13:0/18:2(9Z,11Z)/i-20:0); enzyme: Cardiolipin synthase (CRLS1)

## Linked pathways
Glycolysis via Dihydroxyacetone phosphate

## Proteins
Phosphatidate cytidylyltransferase 2 (CDS2, O95674); Cardiolipin synthase (CRLS1, Q9UJA2); CDP-diacylglycerol--glycerol-3-phosphate 3-phosphatidyltransferase, mitochondrial (PGS1, Q32NB8); Glycerol-3-phosphate acyltransferase 1, mitochondrial (GPAM, Q9HCL2); Glycerol-3-phosphate dehydrogenase [NAD(+)], cytoplasmic (GPD1, P21695); Phosphatidylglycerophosphatase and protein-tyrosine phosphatase 1 (PTPMT1, Q8WUK0); 1-acyl-sn-glycerol-3-phosphate acyltransferase epsilon (AGPAT5, Q9NUQ2)

## Metabolites
Anteisotridecanoyl-CoA; CDP-DG(18:2(9Z,11Z)/i-20:0); CDP-DG(i-14:0/a-13:0); CL(i-14:0/a-13:0/18:2(9Z,11Z)/i-20:0); Coenzyme A; Cytidine monophosphate; Cytidine triphosphate; Dihydroxyacetone phosphate; Glycerol 3-phosphate; Hydrogen Ion; Isotetradecanoyl-CoA; LPA(i-14:0/0:0); NAD; NADH; PA(i-14:0/a-13:0); PG(i-14:0/a-13:0); PGP(i-14:0/a-13:0); Phosphate; Pyrophosphate; Water

## Summary
Cardiolipin (CL) is an important component of the inner mitochondrial membrane where it constitutes about 20% of the total lipid composition. It is essential for the optimal function of numerous enzymes that are involved in mitochondrial energy metabolism. (Wikipedia) Cardiolipin biosynthesis occurs mainly in the mitochondria, but there also exists an alternative synthesis route for CDP-diacylglycerol that takes place in the endoplasmic reticulum. This second route may supplement this pathway. All membrane-localized enzymes are coloured dark green in the image. First, dihydroxyacetone phosphate (or glycerone phosphate) from glycolysis is used by the cytosolic enzyme glycerol-3-phosphate dehydrogenase [NAD(+)] to synthesize sn-glycerol 3-phosphate. Second, the mitochondrial outer membrane enzyme glycerol-3-phosphate acyltransferase esterifies an acyl-group to the sn-1 position of sn-glycerol 3-phosphate to form 1-acyl-sn-glycerol 3-phosphate (lysophosphatidic acid or LPA). Third, the enzyme 1-acyl-sn-glycerol-3-phosphate acyltransferase converts LPA into phosphatidic acid (PA or 1,2-diacyl-sn-glycerol 3-phosphate) by esterifying an acyl-group to the sn-2 position of the glycerol backbone. PA is then transferred to the inner mitochondrial membrane to continue cardiolipin synthesis. Fourth, magnesium-dependent phosphatidate cytidylyltransferase catalyzes the conversion of PA into CDP-diacylglycerol. Fifth, CDP-diacylglycerol--glycerol-3-phosphate 3-phosphatidyltransferase synthesizes phosphatidylglycerophosphate (PGP). Sixth, phosphatidylglycerophosphatase and protein-tyrosine phosphatase dephosphorylates PGP to form phosphatidylglycerol (PG). Last, cardiolipin synthase catalyzes the synthesis of cardiolipin by transferring a phosphatidyl group from a second CDP-diacylglycerol to PG. It requires a divalent metal cation cofactor. Newly synthesized cardiolipins undergo remodeling, a process carried out by the enzyme tafazzin. A mutated tafazzin gene disrupts this post-synthetic remodeling and causes Barth syndrome (BTHS), an X-linked human disease (PMID: 16973164). BTHS patients seem to lack acyl specificity and consequently, many potential cardiolipin species can exist (PMID: 16226238).

## References
PMID 16678169, PMID 21173190, PMID 22409430, PMID 18238778, PMID 16460752, PMID 24549054, PMID 7772607, PMID 14702039, PMID 17974005